Amino sugar and nucleotide sugar metabolism in Listeria monocytogenes serotype 4b (strain F2365)
Subsystem of Path2Models BMID000000140507, a genome-scale metabolic model of Listeria monocytogenes serotype 4b (strain F2365). It holds 29 reactions and 38 genes.
The model assigns no subsystems; reactions are grouped by the KEGG pathway of their KEGG reaction, so a group may be only a fragment of its pathway. Arrows are two-way because the pipeline did not curate directions.

reaction | equation | compartment | EC | gene rule | PMID
UTP:alpha-D-glucose-1-phosphate uridylyltransferase | H(+) + diphosphate(3-) + UDP-D-glucose(2-) <=> H(+) + UTP (3-) + alpha-D-glucose 1-phosphate(2-) | intracellular | 2.7.7.9 | LMOf2365_1099 | -
alpha-D-Glucose 1-phosphate 1,6-phosphomutase | alpha-D-glucose 6-phosphate(2-) <=> alpha-D-glucose 1-phosphate(2-) | intracellular | 5.4.2.10, 5.4.2.2, 5.4.2.5, 5.4.2.6, 5.4.2.8 | LMOf2365_2448 | -
UTP:N-acetyl-alpha-D-glucosamine-1-phosphate uridylyltransferase | H(+) + diphosphate(3-) + UDP-N-acetyl-alpha-D-glucosamine(2-) <=> H(+) + UTP (3-) + N-acetyl-alpha-D-glucosamine 1-phosphate(2-) | intracellular | 2.7.7.23 | LMOf2365_0209 | -
Acetyl-CoA:D-glucosamine-1-phosphate N-acetyltransferase | H(+) + CoA + N-acetyl-alpha-D-glucosamine 1-phosphate(2-) <=> acetyl-CoA(4-) + alpha-D-glucosamine 1-phosphate(1-) | intracellular | 2.3.1.157 | LMOf2365_0209 | -
acetyl-CoA:D-glucosamine-6-phosphate N-acetyltransferase | H(+) + CoA + N-acetyl-D-glucosamine 6-phosphate <=> acetyl-CoA(4-) + 2-ammonio-2-deoxy-D-glucopyranose 6-phosphate(1-) | intracellular | 2.3.1.4 | LMOf2365_0976 or LMOf2365_2141 | -
L-glutamine:D-fructose-6-phosphate isomerase (deaminating) | L-glutamine zwitterion + beta-D-fructofuranose 6-phosphate(2-) <=> 2-ammonio-2-deoxy-D-glucopyranose 6-phosphate(1-) + L-glutamate | intracellular | 2.6.1.16 | LMOf2365_0762 or LMOf2365_0977 or LMOf2365_2328 or LMOf2365_2726 | -
D-glucosamine-6-phosphate aminohydrolase (ketol isomerizing) | H2O + 2-ammonio-2-deoxy-D-glucopyranose 6-phosphate(1-) <=> NH4(+) + beta-D-fructofuranose 6-phosphate(2-) | intracellular | 3.5.99.6 | LMOf2365_0977 or LMOf2365_2328 or LMOf2365_2726 or LMOf2365_0762 | -
alpha-D-Glucose 6-phosphate ketol-isomerase | beta-D-fructofuranose 6-phosphate(2-) <=> alpha-D-glucose 6-phosphate(2-) | intracellular | 5.3.1.9 | LMOf2365_2338 | -
Protein-N(pai)-phosphohistidine:sugar N(pai)-phosphotransferase | 2 H(+) + alpha-D-glucose 6-phosphate(2-) + Protein histidine <=> D-glucopyranose + Protein N(pi)-phospho-L-histidine | intracellular | 2.7.1.69 | LMOf2365_1038 | -
Protein-N(pai)-phosphohistidine:sugar N(pai)-phosphotransferase | 2 H(+) + D-mannopyranose 6-phosphate(2-) + Protein histidine <=> D-mannopyranose + Protein N(pi)-phospho-L-histidine | intracellular | 2.7.1.69 | LMOf2365_0024 or LMOf2365_0025 or LMOf2365_0026 or LMOf2365_0027 or LMOf2365_0113 or LMOf2365_0114 or LMOf2365_0115 or LMOf2365_0798 or LMOf2365_0799 or LMOf2365_2020 or LMOf2365_2023 or LMOf2365_2024 or LMOf2365_2025 | -
Protein-N(pai)-phosphohistidine:sugar N(pai)-phosphotransferase | 2 H(+) + N-acetyl-beta-muramate 6-phosphate + Protein histidine <=> N-acetylmuramate + Protein N(pi)-phospho-L-histidine | intracellular | 2.7.1.69 | LMOf2365_1038 | -
ATP:D-mannose 6-phosphotransferase | H(+) + D-mannopyranose 6-phosphate(2-) + ADP <=> D-mannopyranose + ATP | intracellular | 2.7.1.1, 2.7.1.7 | LMOf2365_0024 or LMOf2365_0025 or LMOf2365_0026 or LMOf2365_0027 or LMOf2365_0113 or LMOf2365_0114 or LMOf2365_0115 or LMOf2365_0798 or LMOf2365_0799 or LMOf2365_2020 or LMOf2365_2023 or LMOf2365_2024 or LMOf2365_2025 | -
ATP:alpha-D-glucose 6-phosphotransferase | H(+) + alpha-D-glucose 6-phosphate(2-) + ADP <=> ATP + alpha-D-glucose | intracellular | 2.7.1.1, 2.7.1.2 | LMOf2365_1356 | -
Polyphosphate:D-glucose 6-phosphotransferase | an oligophosphate + alpha-D-glucose <=> an oligophosphate + alpha-D-glucose 6-phosphate(2-) | intracellular | 2.7.1.63 | LMOf2365_1356 | -
ATP:D-fructose 6-phosphotransferase | H(+) + ADP + beta-D-fructofuranose 6-phosphate(2-) <=> beta-D-fructofuranose + ATP | intracellular | 2.7.1.1, 2.7.1.4 | LMOf2365_0829 | -
D-mannose-6-phosphate aldose-ketose-isomerase | beta-D-fructofuranose 6-phosphate(2-) <=> D-mannopyranose 6-phosphate(2-) | intracellular | 5.3.1.8 | LMOf2365_2143 | -
D-mannose 6-phosphate 1,6-phosphomutase | alpha-D-mannose 1-phosphate(2-) <=> D-mannopyranose 6-phosphate(2-) | intracellular | 5.4.2.8 | LMOf2365_0882 or LMOf2365_1901 | -
N-Acetyl-D-glucosamine-6-phosphate amidohydrolase | H2O + N-acetyl-D-glucosamine 6-phosphate <=> acetate + 2-ammonio-2-deoxy-D-glucopyranose 6-phosphate(1-) | intracellular | 3.5.1.25 | LMOf2365_0976 or LMOf2365_2141 | -
D-Glucosamine 1-phosphate 1,6-phosphomutase | alpha-D-glucosamine 1-phosphate(1-) <=> 2-ammonio-2-deoxy-D-glucopyranose 6-phosphate(1-) | intracellular | 5.4.2.10, 5.4.2.2 | LMOf2365_2151 | -
UDP-glucose 4-epimerase | UDP-D-glucose(2-) <=> UDP-alpha-D-galactose | intracellular | 5.1.3.2 | LMOf2365_2450 | -
UDP-N-acetyl-D-glucosamine 2-epimerase | H2O + UDP-N-acetyl-alpha-D-glucosamine(2-) <=> H(+) + UDP + N-acetyl-alpha-D-mannosamine | intracellular | 3.2.1.-, 3.2.1.183, 5.1.3.14 | LMOf2365_2510 | -
UDP-N-acetyl-D-glucosamine 2-epimerase | UDP-N-acetyl-alpha-D-glucosamine(2-) <=> UDP-N-acetyl-alpha-D-mannosamine | intracellular | 5.1.3.14 | LMOf2365_2510 | -
Phosphoenolpyruvate:UDP-N-acetyl-D-glucosamine 1-carboxyvinyl-transferase | UDP-N-acetyl-alpha-D-glucosamine(2-) + phosphoenolpyruvate <=> UDP-N-acetyl-3-O-(1-carboxylatovinyl)-alpha-D-glucosamine + phosphate | intracellular | 2.5.1.7 | LMOf2365_2499 or LMOf2365_2524 | -
UDP-N-acetylmuramate:NADP+ oxidoreductase | H(+) + NADH(2-) + UDP-N-acetyl-3-O-(1-carboxylatovinyl)-alpha-D-glucosamine <=> UDP-N-acetyl-alpha-D-muramate + NAD(+) | intracellular | 1.1.1.158 | LMOf2365_1439 | -
UDP-N-acetylmuramate:NADP+ oxidoreductase | H(+) + UDP-N-acetyl-3-O-(1-carboxylatovinyl)-alpha-D-glucosamine + NADPH <=> NADP(+) + UDP-N-acetyl-alpha-D-muramate | intracellular | 1.1.1.158 | LMOf2365_1439 | -
N-Acetyl-D-glucosamine 6-phosphate 2-epimerase | N-acetyl-D-glucosamine 6-phosphate <=> N-acetyl-D-mannosamine-6-phosphate | intracellular | 5.1.3.9 | LMOf2365_2789 | -
N-acetylmuramate 6-phosphate hydro-lyase (N-acetyl-D-glucosamine 6-phosphate forming) | (R)-lactate + N-acetyl-D-glucosamine 6-phosphate <=> N-acetyl-beta-muramate 6-phosphate + H2O | intracellular | 4.2.1.126 | LMOf2365_1682 | -
[1,4-(N-Acetyl-beta-D-glucosaminyl)]n glycanohydrolase | H2O + chitin <=> N-acetyl-D-glucosaminide + chitin | intracellular | 3.2.1.14 | LMOf2365_0123 | -
D-Mannitol:NAD+ 2-oxidoreductase | H2O + chitin <=> N-acetyl-D-glucosamine + chitin | intracellular | 3.2.1.14 | LMOf2365_0123 | -